HealthyGEM (ssbio/Alveolar-Macrophage): Cholesterol biosynthesis 2
Organism: Homo sapiens
4 reactions and 3 genes.

1. lanosterol D24-reductase, EC 1.3.1.72
   5alpha-cholesta-7,24-dien-3beta-ol + H+ + NADPH → lathosterol + NADP+  (cytosol)
   Genes: DHCR24
   Evidence: PMID 7946524

2. lathosterol,ferrocytochrome b5:oxygen oxidoreductase 5,6-dehydrogenating, EC 1.14.21.6
   H+ + lathosterol + NADH + O2 → 2 H2O + NAD+ + provitamin D3  (cytosol)
   Genes: SC5D
   Evidence: PMID 11731337, 7946524

3. cholesterol:NADP+ delta7-oxidoreductase, EC 1.3.1.21
   H+ + NADPH + provitamin D3 → cholesterol + NADP+  (cytosol)
   Genes: DHCR7
   Evidence: PMID 15670717, 7946524, 9465114

4. lathosterol,ferrocytochrome b5:oxygen oxidoreductase 5,6-dehydrogenating, EC 1.14.21.6
   H+ + lathosterol + NADPH + O2 → 2 H2O + NADP+ + provitamin D3  (cytosol)
   Genes: SC5D
   Evidence: PMID 11731337, 7946524